Path2Models BMID000000141670: Pantothenate and CoA biosynthesis
Organism: Neorickettsia risticii (strain Illinois)
4 reactions and 3 genes.
The model assigns no subsystems; reactions are grouped by the KEGG pathway of their KEGG reaction, so a group may be only a fragment of its pathway. Arrows are two-way because the pipeline did not curate directions.

1. ATP:dephospho-CoA 3'-phosphotransferase, EC 2.7.1.24
   H(+) + CoA + ADP <-> ATP + 3'-dephospho-CoA(2-)  (intracellular)
   Genes: NRI_0301
   KEGG R00130

2. ATP:pantetheine-4'-phosphate adenylyltransferase, EC 2.7.7.3
   H(+) + ATP + D-pantetheine 4'-phosphate <-> diphosphate(3-) + 3'-dephospho-CoA(2-)  (intracellular)
   Genes: NRI_0930
   KEGG R03035

3. Dephospho-CoA nucleotidohydrolase, EC 3.6.1.9
   H2O + 3'-dephospho-CoA(2-) <-> 2 H(+) + AMP + D-pantetheine 4'-phosphate  (intracellular)
   Genes: NRI_0930
   KEGG R03036

4. CoA:apo-[acyl-carrier-protein] pantetheinephosphotransferase, EC 2.7.8.-, 2.7.8.7
   CoA + apo-[acyl-carrier protein] <-> adenosine 3',5'-bisphosphate + holo-[acyl-carrier protein]  (intracellular)
   Genes: NRI_0921
   KEGG R01625